One subsystem of 1262829.0 (lanl/friendlyNets), a genome-scale metabolic model of Clostridium sp. CAG:628: 3 reactions.
The model file names no subsystems; reactions are grouped by the subsystem or pathway that their identifiers have in BiGG, VMH, KEGG or MetaCyc, so a group may be only a fragment of its pathway.

- 1-4-Dihydroxy-2-naphthoate + Farnesylfarnesylgeraniol -> 2-Demethylmenaquinol 8 + CO2 + PPi in the cytosol. 1,4-dihydroxy-2-naphthoate octaprenyltransferase (EC 2.5.1.74), no gene assigned.
- S-Adenosyl-L-methionine + 2-Demethylmenaquinol 8 -> S-Adenosyl-homocysteine + H+ + Menaquinol 8 in the cytosol. S-adenosylmethione:2-demthylmenaquinole methyltransferase (menaquinone 8) (EC 2.1.1.163), no gene assigned.
- S-Adenosyl-L-methionine + 2-Octaprenyl-3-methyl-5-hydroxy-6-methoxy-1,4-benzoquinone -> S-Adenosyl-homocysteine + H+ + Ubiquinol-8 in the cytosol. 5-demethylubiquinone-8 methyltransferase (EC 2.1.1.64), no gene assigned.

Subsystem: superpathway of chorismate metabolism